One subsystem of lane122s000544_bin.1.s (franciscozorrilla/soil_auxo), a genome-scale metabolic model of an organism or community that the file does not name: 4 reactions and 2 genes.
The model file names no subsystems; reactions are grouped by the subsystem or pathway that their identifiers have in BiGG, VMH, KEGG or MetaCyc, so a group may be only a fragment of its pathway.

1. Dehydroglycine Hydratase
   Dehydroglycine + H2O + H+ => Glyoxylate + Ammonium  (cytosol)
   Genes: none (spontaneous)

2. Glycolate dehydrogenase (NAD), EC 1.1.1.26, 1.1.1.29, 1.1.1.79
   Glyoxylate + H+ + Nicotinamide adenine dinucleotide - reduced => Glycolate + Nicotinamide adenine dinucleotide  (cytosol)
   Genes: NODE_7_length_171941_cov_135_889895_9

3. Glycolate dehydrogenase (NADP), EC 1.1.1.79
   Glyoxylate + H+ + Nicotinamide adenine dinucleotide phosphate - reduced => Glycolate + Nicotinamide adenine dinucleotide phosphate  (cytosol)
   Genes: NODE_7_length_171941_cov_135_889895_9

4. Glycerate kinase, EC 2.7.1.31
   ATP + (R)-Glycerate => 3-Phospho-D-glycerate + ADP + H+  (cytosol)
   Genes: NODE_3_length_522466_cov_129_572600_1

Genes: NODE_3_length_522466_cov_129_572600_1, NODE_7_length_171941_cov_135_889895_9

Subsystem: Glyoxylate Metabolism